# Nitrogen cycle - Candidatus Nitrosopumilus koreensis
KEGG pathway nkr01310
Organism: Candidatus Nitrosopumilus koreensis (Prokaryotes > Archaea > Nitrososphaerota > Nitrosopumilus)
The steps and any description are KEGG's general ones. This genome's genes are matched to them by orthology.
Class: Pathway map

## Reactions
  Ammonia => Hydroxylamine. Ammonia + Oxygen + Ubiquinol <=> Hydroxylamine + H2O + Ubiquinone (R00148, EC 1.14.99.39). Catalysed by methane/ammonia monooxygenase subunit B: NKOR_08185; ammonia monooxygenase subunit A: NKOR_08170.
  Nitrite => Nitric oxide. Nitric oxide + H2O + Ferricytochrome c <=> Nitrite + Ferrocytochrome c + H+ (R00783, EC 1.7.2.1). Catalysed by nitrite reductase (NO-forming): NKOR_06265, NKOR_07190.
  Nitrite => Nitric oxide. Nitric oxide + H2O + Oxidized azurin <=> Nitrite + Reduced azurin + H+ (R00785, EC 1.7.2.1). Catalysed by nitrite reductase (NO-forming): NKOR_06265, NKOR_07190.
